A KEGG organism pathway
Organism: Proteus mirabilis BB2000 (Prokaryotes > Bacteria > Enterobacteria > Proteus) (part 8 of 8)
Genes are placed on KEGG's reference pathway by orthology. The organism may not use every step.

Further reactions
ADP-ribose <=> D-Ribose 5-phosphate. ADP-ribose + H2O <=> AMP + D-Ribose 5-phosphate (R01054, EC 3.6.1.13, 3.6.1.-). Catalysed by ADP-ribose diphosphatase: nudF (BB2000_2486); ADP compounds hydrolase: nudE (BB2000_3034).
Butanal <=> Butanoyl-CoA. Butanal + CoA + NAD+ <=> Butanoyl-CoA + NADH + H+ (R01172, EC 1.2.1.10). Catalysed by acetaldehyde dehydrogenase (acetylating): BB2000_2719; acetaldehyde dehydrogenase / alcohol dehydrogenase: adhE.
O-Acetyl-L-homoserine <=> L-Homocysteine. O-Acetyl-L-homoserine + Hydrogen sulfide <=> L-Homocysteine + Acetate (R01287, EC 2.5.1.49). Catalysed by O-acetylhomoserine (thiol)-lyase: cysD.
Acyl-[acyl-carrier protein] <=> trans-2,3-Dehydroacyl-[acyl-carrier protein]. Acyl-[acyl-carrier protein] + NADP+ <=> trans-2,3-Dehydroacyl-[acyl-carrier protein] + NADPH + H+ (R01404, EC 1.3.1.10). Catalysed by enoyl-[acyl-carrier protein] reductase I: fabI.
5-Methylcytosine <=> Thymine. 5-Methylcytosine + H2O <=> Thymine + Ammonia (R01411, EC 3.5.4.1). Catalysed by cytosine/creatinine deaminase: codA.
D-Xylose <=> D-Xylulose (R01432, EC 5.3.1.5). Catalysed by xylose isomerase: xylA.
Cob(I)alamin <=> Cobamide coenzyme. ATP + Cob(I)alamin <=> Triphosphate + Cobamide coenzyme (R01492, EC 2.5.1.17). Catalysed by cob(I)alamin adenosyltransferase: btuR.
Deoxycytidine <=> dCMP. dCMP + H2O <=> Deoxycytidine + Orthophosphate (R01664, EC 3.1.3.5, 3.1.3.89). Catalysed by 5'-nucleotidase: BB2000_0213; 5'/3'-nucleotidase: surE; 5'-deoxynucleotidase: BB2000_1872; 5'-nucleotidase / UDP-sugar diphosphatase: ushA.
Pyridoxal <=> Pyridoxamine. Pyridoxamine + H2O + Oxygen <=> Pyridoxal + Ammonia + Hydrogen peroxide (R01710, EC 1.4.3.5). Catalysed by pyridoxamine 5'-phosphate oxidase: pdxH.
Pyridoxal <=> Pyridoxine. Pyridoxine + Oxygen <=> Pyridoxal + Hydrogen peroxide (R01711, EC 1.4.3.5). Catalysed by pyridoxamine 5'-phosphate oxidase: pdxH.
(R)-S-Lactoylglutathione <=> (R)-Lactate. (R)-S-Lactoylglutathione + H2O <=> Glutathione + (R)-Lactate (R01736, EC 3.1.2.6). Catalysed by hydroxyacylglutathione hydrolase: gloB (BB2000_0375), BB2000_0804.
2-Keto-D-gluconic acid <=> D-Gluconic acid. D-Gluconic acid + NADP+ <=> 2-Keto-D-gluconic acid + NADPH + H+ (R01739, EC 1.1.1.215). Catalysed by glyoxylate/hydroxypyruvate/2-ketogluconate reductase: tkrA.
O-Acetyl-L-homoserine <=> L-Homoserine. Acetyl-CoA + L-Homoserine <=> CoA + O-Acetyl-L-homoserine (R01776, EC 2.3.1.31). Catalysed by homoserine O-succinyltransferase/O-acetyltransferase: metA.
Glutathionylspermidine <=> Spermidine + Glutathione. ATP + Glutathione + Spermidine <=> ADP + Orthophosphate + Glutathionylspermidine (R01917, EC 6.3.1.8). Catalysed by glutathionylspermidine amidase/synthetase: gsp (BB2000_0343).
Glutathionylspermidine <=> Spermidine + Glutathione. Glutathionylspermidine + H2O <=> Glutathione + Spermidine (R01918, EC 3.5.1.78). Catalysed by glutathionylspermidine amidase/synthetase: gsp.
O-Acetyl-L-homoserine <=> L-Homocysteine. O-Acetyl-L-homoserine + Thiosulfate + Thioredoxin + H+ <=> L-Homocysteine + Sulfite + Thioredoxin disulfide + Acetate (R02026). Catalysed by cystathionine gamma-synthase: metB; O-acetylhomoserine (thiol)-lyase: cysD.
Imidazole-4-acetaldehyde <=> Imidazole-4-acetate. Imidazole-4-acetaldehyde + NAD+ + H2O <=> Imidazole-4-acetate + NADH + H+ (R04065, EC 1.2.1.3). Catalysed by aldehyde dehydrogenase (NAD+): aldB.
Mannitol <=> D-Mannitol 1-phosphate. D-Mannitol 1-phosphate + H2O <=> Mannitol + Orthophosphate (R02167, EC 3.1.3.22). Catalysed by mannitol-1-/sugar-/sorbitol-6-phosphatase: BB2000_1874; mannitol-1-/sugar-/sorbitol-6-/2-deoxyglucose-6-phosphatase: BB2000_1058.
(S)-Lactaldehyde <=> Methylglyoxal. (S)-Lactaldehyde + NAD+ <=> Methylglyoxal + NADH + H+ (R10715, EC 1.1.1.6). Catalysed by glycerol dehydrogenase: gldA.
Arachidonate <=> Phosphatidylcholine. Phosphatidylcholine + H2O <=> 1-Acyl-sn-glycero-3-phosphocholine + Arachidonate (R01317, EC 3.1.1.4). Catalysed by phospholipase A1/A2: pldA.
Nicotinamide-beta-riboside <=> Nicotinamide. Nicotinamide-beta-riboside + Orthophosphate <=> Nicotinamide + alpha-D-Ribose 1-phosphate (R02294, EC 2.4.2.1). Catalysed by purine-nucleoside phosphorylase: deoD.
Nicotinamide-beta-riboside <=> Nicotinamide D-ribonucleotide. Nicotinamide D-ribonucleotide + H2O <=> Nicotinamide-beta-riboside + Orthophosphate (R02323, EC 3.1.3.5). Catalysed by 5'-nucleotidase: BB2000_0213; 5'/3'-nucleotidase: surE; 5'-nucleotidase / UDP-sugar diphosphatase: ushA.
Nicotinamide D-ribonucleotide <=> NAD+. NAD+ + H2O <=> AMP + Nicotinamide D-ribonucleotide (R00103, EC 3.6.1.22, 3.6.1.9). Catalysed by NAD+ diphosphatase: nudC; nucleoside triphosphate diphosphatase: mazG.
Nicotinamide D-ribonucleotide <=> NAD+. ATP + Nicotinamide D-ribonucleotide <=> Diphosphate + NAD+ (R00137, EC 2.7.7.1, 2.7.7.18). Catalysed by nicotinate-nucleotide adenylyltransferase: nadD; HTH-type transcriptional regulator, transcriptional repressor of NAD biosynthesis genes: nadR.
Nicotinamide D-ribonucleotide <=> Nicotinate D-ribonucleotide. Nicotinamide D-ribonucleotide + H2O <=> Nicotinate D-ribonucleotide + Ammonia (R02322, EC 3.5.1.42). Catalysed by nicotinamide-nucleotide amidase: BB2000_0505.
Nicotinamide-beta-riboside <=> Nicotinamide D-ribonucleotide. ATP + Nicotinamide-beta-riboside <=> ADP + Nicotinamide D-ribonucleotide (R02324, EC 2.7.1.22). Catalysed by HTH-type transcriptional regulator, transcriptional repressor of NAD biosynthesis genes: nadR.
Deoxycytidine <=> Deoxyuridine. Deoxycytidine + H2O <=> Deoxyuridine + Ammonia (R02485, EC 3.5.4.5). Catalysed by cytidine deaminase: cdd.
Deoxyuridine <=> dUMP. ATP + Deoxyuridine <=> ADP + dUMP (R02099, EC 2.7.1.21). Catalysed by thymidine kinase: tdk.
Deoxyuridine <=> dUMP. dUMP + H2O <=> Deoxyuridine + Orthophosphate (R02102, EC 3.1.3.5, 3.1.3.89). Catalysed by 5'-nucleotidase: BB2000_0213; 5'/3'-nucleotidase: surE; 5'-deoxynucleotidase: BB2000_1872; 5'-nucleotidase / UDP-sugar diphosphatase: ushA.
Deoxyuridine <=> Uracil. Deoxyuridine + Orthophosphate <=> Uracil + 2-Deoxy-D-ribose 1-phosphate (R02484, EC 2.4.2.3, 2.4.2.4, 2.4.2.1). Catalysed by uridine phosphorylase: udp; thymidine phosphorylase: deoA; purine-nucleoside phosphorylase: deoD.
(R)-Lactaldehyde <=> Methylglyoxal. (R)-Lactaldehyde + NAD+ <=> Methylglyoxal + NADH + H+ (R02527, EC 1.1.1.79). Catalysed by glyoxylate/hydroxypyruvate reductase: BB2000_1132.
(R)-S-Lactoylglutathione <=> Methylglyoxal. (R)-S-Lactoylglutathione <=> Glutathione + Methylglyoxal (R02530, EC 4.4.1.5). Catalysed by lactoylglutathione lyase: gloA (BB2000_1415).
beta-D-Fructose 6-phosphate <=> alpha-D-Glucose 6-phosphate. alpha-D-Glucose 6-phosphate <=> beta-D-Fructose 6-phosphate (R02740, EC 5.3.1.9). Catalysed by glucose-6-phosphate isomerase: pgi.
2-Deoxy-D-ribose 1-phosphate <=> 2-Deoxy-D-ribose 5-phosphate (R02749, EC 5.4.2.7). Catalysed by phosphopentomutase: deoB.
2-Deoxy-D-ribose 5-phosphate <=> D-Glyceraldehyde 3-phosphate. 2-Deoxy-D-ribose 5-phosphate <=> D-Glyceraldehyde 3-phosphate + Acetaldehyde (R01066, EC 4.1.2.4). Catalysed by deoxyribose-phosphate aldolase: deoC (BB2000_2553), deoC (BB2000_3516).
2-Deoxy-D-ribose 5-phosphate <=> Deoxyribose. 2-Deoxy-D-ribose 5-phosphate + ADP <=> Deoxyribose + ATP (R02750, EC 2.7.1.15, 2.7.1.229). Catalysed by ribokinase: rbsK, BB2000_1246, BB2000_1570, deoK.
3-Oxoacyl-[acyl-carrier protein] <=> (3R)-3-Hydroxyacyl-[acyl-carrier protein]. (3R)-3-Hydroxyacyl-[acyl-carrier protein] + NADP+ <=> 3-Oxoacyl-[acyl-carrier protein] + NADPH + H+ (R02767, EC 1.1.1.100). Catalysed by 3-oxoacyl-[acyl-carrier protein] reductase: fabG, BB2000_2922, BB2000_3220.
(3R)-3-Hydroxyacyl-[acyl-carrier protein] <=> trans-2,3-Dehydroacyl-[acyl-carrier protein]. (3R)-3-Hydroxyacyl-[acyl-carrier protein] <=> trans-2,3-Dehydroacyl-[acyl-carrier protein] + H2O (R10208, EC 4.2.1.59). Catalysed by 3-hydroxyacyl-[acyl-carrier protein] dehydratase / trans-2-decenoyl-[acyl-carrier protein] isomerase: fabA; 3-hydroxyacyl-[acyl-carrier-protein] dehydratase: fabZ.
UDP-N-acetylmuramoyl-L-alanine <=> UDP-N-acetylmuramoyl-L-alanyl-D-glutamate. ATP + UDP-N-acetylmuramoyl-L-alanine + D-Glutamate <=> ADP + Orthophosphate + UDP-N-acetylmuramoyl-L-alanyl-D-glutamate (R02783, EC 6.3.2.9). Catalysed by UDP-N-acetylmuramoylalanine--D-glutamate ligase: murD (BB2000_2147).
UDP-N-acetylmuramoyl-L-alanyl-gamma-D-glutamyl-L-lysine <=> UDPMurNAc(oyl-L-Ala-D-gamma-Glu-L-Lys-D-Ala-D-Ala). ATP + UDP-N-acetylmuramoyl-L-alanyl-gamma-D-glutamyl-L-lysine + D-Alanyl-D-alanine <=> ADP + Orthophosphate + UDPMurNAc(oyl-L-Ala-D-gamma-Glu-L-Lys-D-Ala-D-Ala) (R04573, EC 6.3.2.10). Catalysed by UDP-N-acetylmuramoyl-tripeptide--D-alanyl-D-alanine ligase: murF.
UDPMurNAc(oyl-L-Ala-D-gamma-Glu-L-Lys-D-Ala-D-Ala) <=> MurAc(oyl-L-Ala-D-gamma-Glu-L-Lys-D-Ala-D-Ala)-diphospho-undecaprenol. UDPMurNAc(oyl-L-Ala-D-gamma-Glu-L-Lys-D-Ala-D-Ala) + di-trans,poly-cis-Undecaprenyl phosphate <=> UMP + MurAc(oyl-L-Ala-D-gamma-Glu-L-Lys-D-Ala-D-Ala)-diphospho-undecaprenol (R05629, EC 2.7.8.13). Catalysed by phospho-N-acetylmuramoyl-pentapeptide-transferase: mraY.
MurAc(oyl-L-Ala-D-gamma-Glu-L-Lys-D-Ala-D-Ala)-diphospho-undecaprenol <=> Undecaprenyl-diphospho-N-acetylmuramoyl-(N-acetylglucosamine)-L-alanyl-gamma-D-glutamyl-L-lysyl-D-alanyl-D-alanine. MurAc(oyl-L-Ala-D-gamma-Glu-L-Lys-D-Ala-D-Ala)-diphospho-undecaprenol + UDP-N-acetyl-alpha-D-glucosamine <=> Undecaprenyl-diphospho-N-acetylmuramoyl-(N-acetylglucosamine)-L-alanyl-gamma-D-glutamyl-L-lysyl-D-alanyl-D-alanine + UDP (R05662, EC 2.4.1.227). Catalysed by UDP-N-acetylglucosamine--N-acetylmuramyl-(pentapeptide) pyrophosphoryl-undecaprenol N-acetylglucosamine transferase: murG.
XTP <=> Xanthosine 5'-phosphate. XTP + H2O <=> Xanthosine 5'-phosphate + Diphosphate (R02720, EC 3.6.1.66). Catalysed by XTP/dITP diphosphohydrolase: BB2000_0465.
Pantetheine <=> Pantetheine 4'-phosphate. ATP + Pantetheine <=> ADP + Pantetheine 4'-phosphate (R02971, EC 2.7.1.33). Catalysed by type I pantothenate kinase: coaA.
UDP-N-acetylmuramoyl-L-alanine <=> UDP-N-acetylmuramate. ATP + UDP-N-acetylmuramate + L-Alanine <=> ADP + Orthophosphate + UDP-N-acetylmuramoyl-L-alanine (R03193, EC 6.3.2.8). Catalysed by UDP-N-acetylmuramate--alanine ligase: murC (BB2000_2144).
O-Acetyl-L-homoserine <=> L-Cystathionine. O-Acetyl-L-homoserine + L-Cysteine <=> L-Cystathionine + Acetate (R03217, EC 2.5.1.48). Catalysed by cystathionine gamma-synthase: metB.
4-Trimethylammoniobutanal <=> 4-Trimethylammoniobutanoate. 4-Trimethylammoniobutanal + NAD+ + H2O <=> 4-Trimethylammoniobutanoate + NADH + H+ (R03283, EC 1.2.1.3). Catalysed by aldehyde dehydrogenase (NAD+): aldB.
3-Hydroxyphenylacetate <=> 3,4-Dihydroxyphenylacetate. 3-Hydroxyphenylacetate + Oxygen + NADH + H+ <=> 3,4-Dihydroxyphenylacetate + NAD+ + H2O (R03299, EC 1.14.14.9). Catalysed by flavin reductase (NADH): hpaC.
2',3'-Cyclic AMP <=> 3'-AMP. 2',3'-Cyclic AMP + H2O <=> 3'-AMP (R03537, EC 3.1.4.16). Catalysed by 2',3'-cyclic-nucleotide 2'-phosphodiesterase / 3'-nucleotidase: cpdB (BB2000_0211).
3'-AMP <=> Adenosine. 3'-AMP + H2O <=> Adenosine + Orthophosphate (R01562, EC 3.1.3.6). Catalysed by 2',3'-cyclic-nucleotide 2'-phosphodiesterase / 3'-nucleotidase: cpdB; 5'/3'-nucleotidase: surE.
2',3'-Cyclic UMP <=> 3'-UMP. 2',3'-Cyclic UMP + H2O <=> 3'-UMP (R03538, EC 3.1.4.16). Catalysed by 2',3'-cyclic-nucleotide 2'-phosphodiesterase / 3'-nucleotidase: cpdB.
3'-UMP <=> Uridine. 3'-UMP + H2O <=> Uridine + Orthophosphate (R01877, EC 3.1.3.6). Catalysed by 2',3'-cyclic-nucleotide 2'-phosphodiesterase / 3'-nucleotidase: cpdB; 5'/3'-nucleotidase: surE.
Carbamate <=> Carbamoyl phosphate. ATP + Carbamate <=> ADP + Carbamoyl phosphate (R01395, EC 2.7.2.2, 6.3.5.5). Catalysed by carbamate kinase: arcC; carbamoyl-phosphate synthase large subunit: carB; carbamoyl-phosphate synthase small subunit: carA.
D-Allose 6-phosphate <=> D-Allulose 6-phosphate (R09030, EC 5.3.1.6). Catalysed by ribose 5-phosphate isomerase B: rpiB.
L-Selenocysteine <=> L-Alanine + Hydrogen selenide. L-Selenocysteine + Reduced acceptor <=> Hydrogen selenide + L-Alanine + Acceptor (R03599, EC 4.4.1.16). Catalysed by cysteine desulfurase / selenocysteine lyase: sufS (BB2000_1440).
Hydrogen selenide <=> Selenophosphoric acid. ATP + Hydrogen selenide + H2O <=> AMP + Selenophosphoric acid + Orthophosphate (R03595, EC 2.7.9.3). Catalysed by selenide, water dikinase: selD (BB2000_1530).
Selenophosphoric acid <=> L-Selenocysteinyl-tRNA(Sec). L-Seryl-tRNA(Sec) + Selenophosphoric acid <=> L-Selenocysteinyl-tRNA(Sec) + Orthophosphate (R08219, EC 2.9.1.1). Catalysed by L-seryl-tRNA(Ser) seleniumtransferase: selA (BB2000_3120).
Linoleate <=> Phosphatidylcholine. Phosphatidylcholine + H2O <=> 1-Acyl-sn-glycero-3-phosphocholine + Linoleate (R07064, EC 3.1.1.4). Catalysed by phospholipase A1/A2: pldA.
Glutaminyl-tRNA <=> L-Glutamine. ATP + L-Glutamine + tRNA(Gln) <=> AMP + Diphosphate + Glutaminyl-tRNA (R03652, EC 6.1.1.18). Catalysed by glutaminyl-tRNA synthetase: glnS (BB2000_0610).
Phylloquinone <=> Phylloquinol. Phylloquinone + NADH + H+ <=> Phylloquinol + NAD+ (R03816, EC 1.6.5.2). Catalysed by NAD(P)H dehydrogenase (quinone): BB2000_1018.
2',3'-Cyclic CMP <=> 3'-CMP. 2',3'-Cyclic CMP + H2O <=> 3'-CMP (R03929, EC 3.1.4.16). Catalysed by 2',3'-cyclic-nucleotide 2'-phosphodiesterase / 3'-nucleotidase: cpdB.
3'-CMP <=> Cytidine. 3'-CMP + H2O <=> Cytidine + Orthophosphate (R02370, EC 3.1.3.6). Catalysed by 2',3'-cyclic-nucleotide 2'-phosphodiesterase / 3'-nucleotidase: cpdB; 5'/3'-nucleotidase: surE.
3-Hydroxyisovaleryl-CoA <=> 3-Methylcrotonyl-CoA. 3-Hydroxyisovaleryl-CoA <=> 3-Methylcrotonyl-CoA + H2O (R04137, EC 4.2.1.17). Catalysed by 3-hydroxyacyl-CoA dehydrogenase / enoyl-CoA hydratase / 3-hydroxybutyryl-CoA epimerase: fadJ; 3-hydroxyacyl-CoA dehydrogenase / enoyl-CoA hydratase / 3-hydroxybutyryl-CoA epimerase / enoyl-CoA isomerase: fadB.
(2S,3S)-3-Hydroxy-2-methylbutanoyl-CoA <=> 2-Methylacetoacetyl-CoA. (2S,3S)-3-Hydroxy-2-methylbutanoyl-CoA + NAD+ <=> 2-Methylacetoacetyl-CoA + NADH + H+ (R04203, EC 1.1.1.35). Catalysed by 3-hydroxyacyl-CoA dehydrogenase / enoyl-CoA hydratase / 3-hydroxybutyryl-CoA epimerase: fadJ; 3-hydroxyacyl-CoA dehydrogenase / enoyl-CoA hydratase / 3-hydroxybutyryl-CoA epimerase / enoyl-CoA isomerase: fadB.
(2S,3S)-3-Hydroxy-2-methylbutanoyl-CoA <=> 2-Methylbut-2-enoyl-CoA. (2S,3S)-3-Hydroxy-2-methylbutanoyl-CoA <=> 2-Methylbut-2-enoyl-CoA + H2O (R04204, EC 4.2.1.17). Catalysed by 3-hydroxyacyl-CoA dehydrogenase / enoyl-CoA hydratase / 3-hydroxybutyryl-CoA epimerase: fadJ; 3-hydroxyacyl-CoA dehydrogenase / enoyl-CoA hydratase / 3-hydroxybutyryl-CoA epimerase / enoyl-CoA isomerase: fadB.
5-Hydroxyindoleacetaldehyde <=> 5-Hydroxyindoleacetate. 5-Hydroxyindoleacetaldehyde + NAD+ + H2O <=> 5-Hydroxyindoleacetate + H+ + NADH (R04903, EC 1.2.1.3). Catalysed by aldehyde dehydrogenase (NAD+): aldB.
L-Selenocysteine <=> L-Selenocystathionine. O-Phosphorylhomoserine + L-Selenocysteine <=> L-Selenocystathionine + Orthophosphate (R04944, EC 2.5.1.48). Catalysed by cystathionine gamma-synthase: metB.
L-Selenocystathionine <=> Selenohomocysteine. L-Selenocystathionine + H2O <=> Selenohomocysteine + Ammonia + Pyruvate (R04941, EC 4.4.1.13). Catalysed by cysteine-S-conjugate beta-lyase: metC; cysteine-S-conjugate beta-lyase: BB2000_1298.
Selenohomocysteine <=> L-Selenomethionine. Selenohomocysteine + 5-Methyltetrahydropteroyltri-L-glutamate <=> L-Selenomethionine + Tetrahydropteroyltri-L-glutamate (R09365, EC 2.1.1.13, 2.1.1.14). Catalysed by 5-methyltetrahydrofolate--homocysteine methyltransferase: metH; 5-methyltetrahydropteroyltriglutamate--homocysteine methyltransferase: metE.
L-Selenomethionine <=> Methaneselenol. L-Selenomethionine + H2O <=> Methaneselenol + Ammonia + 2-Oxobutanoate (R04770, EC 4.4.1.11). Catalysed by methionine-gamma-lyase: BB2000_1268, mdeA.
L-Selenomethionine <=> Selenomethionyl-tRNA(Met). ATP + L-Selenomethionine + tRNA(Met) <=> AMP + Diphosphate + Selenomethionyl-tRNA(Met) (R04773, EC 6.1.1.10). Catalysed by methionyl-tRNA synthetase: metG (BB2000_0718).
L-Selenocysteine <=> L-Selenocystathionine. O-Succinyl-L-homoserine + L-Selenocysteine <=> L-Selenocystathionine + Succinate (R04946, EC 2.5.1.48). Catalysed by cystathionine gamma-synthase: metB.
2',3'-Cyclic GMP <=> Guanosine 3'-phosphate. 2',3'-Cyclic GMP + H2O <=> Guanosine 3'-phosphate (R05135, EC 3.1.4.16). Catalysed by 2',3'-cyclic-nucleotide 2'-phosphodiesterase / 3'-nucleotidase: cpdB.
Guanosine 3'-phosphate <=> Guanosine. Guanosine 3'-phosphate + H2O <=> Guanosine + Orthophosphate (R02148, EC 3.1.3.6). Catalysed by 2',3'-cyclic-nucleotide 2'-phosphodiesterase / 3'-nucleotidase: cpdB; 5'/3'-nucleotidase: surE.
trans-3-Chloroacrylic acid <=> trans-3-Chloroallyl aldehyde. trans-3-Chloroallyl aldehyde + H2O <=> trans-3-Chloroacrylic acid + 2 H+ (R05237, EC 1.2.1.3). Catalysed by aldehyde dehydrogenase (NAD+): aldB.
trans-3-Chloroallyl aldehyde <=> trans-3-Chloro-2-propene-1-ol. trans-3-Chloro-2-propene-1-ol + NAD+ <=> trans-3-Chloroallyl aldehyde + NADH + H+ (R05233, EC 1.1.1.1). Catalysed by S-(hydroxymethyl)glutathione dehydrogenase / alcohol dehydrogenase: adhC; acetaldehyde dehydrogenase / alcohol dehydrogenase: adhE; alcohol dehydrogenase: BB2000_0728.
cis-3-Chloroacrylic acid <=> cis-3-Chloroallyl aldehyde. cis-3-Chloroallyl aldehyde + H2O <=> cis-3-Chloroacrylic acid + 2 H+ (R05238, EC 1.2.1.3). Catalysed by aldehyde dehydrogenase (NAD+): aldB.
cis-3-Chloroallyl aldehyde <=> cis-3-Chloro-2-propene-1-ol. cis-3-Chloro-2-propene-1-ol + NAD+ <=> cis-3-Chloroallyl aldehyde + NADH + H+ (R05234, EC 1.1.1.1). Catalysed by S-(hydroxymethyl)glutathione dehydrogenase / alcohol dehydrogenase: adhC; acetaldehyde dehydrogenase / alcohol dehydrogenase: adhE; alcohol dehydrogenase: BB2000_0728.
Chloroacetic acid <=> Chloroacetaldehyde. Chloroacetaldehyde + NAD+ + H2O <=> Chloroacetic acid + NADH + H+ (R05286, EC 1.2.1.3). Catalysed by aldehyde dehydrogenase (NAD+): aldB.
Reduced riboflavin <=> Riboflavin. Reduced riboflavin + NADP+ <=> Riboflavin + NADPH + H+ (R05707, EC 1.5.1.41). Catalysed by NAD(P)H-flavin reductase: fre.
L-Allothreonine <=> Glycine. L-Allothreonine <=> Glycine + Acetaldehyde (R06171, EC 4.1.2.48). Catalysed by threonine aldolase: BB2000_1292.
1-(1-Alkenyl)-sn-glycero-3-phosphoethanolamine <=> O-1-Alk-1-enyl-2-acyl-sn-glycero-3-phosphoethanolamine. O-1-Alk-1-enyl-2-acyl-sn-glycero-3-phosphoethanolamine + H2O <=> 1-(1-Alkenyl)-sn-glycero-3-phosphoethanolamine + Carboxylate (R07379, EC 3.1.1.4). Catalysed by phospholipase A1/A2: pldA.
(R)-Lipoate <=> Lipoyl-AMP. ATP + (R)-Lipoate <=> Diphosphate + Lipoyl-AMP (R07770, EC 6.3.1.20). Catalysed by lipoate---protein ligase: lplA.
N-Acetyl-D-galactosamine <=> N-Acetyl-D-galactosamine 6-phosphate. N-Acetyl-D-galactosamine + Protein N(pi)-phospho-L-histidine <=> N-Acetyl-D-galactosamine 6-phosphate + Protein histidine (R08366, EC 2.7.1.-). Catalysed by N-acetylgalactosamine PTS system EIIA component: agaF (BB2000_2208); N-acetylgalactosamine PTS system EIIB component: agaV (BB2000_2211); N-acetylgalactosamine PTS system EIIC component: agaW (BB2000_2210); N-acetylgalactosamine PTS system EIID component: agaD (BB2000_2209).
N-Acetyl-D-galactosamine 6-phosphate <=> D-Galactosamine 6-phosphate. N-Acetyl-D-galactosamine 6-phosphate + H2O <=> D-Galactosamine 6-phosphate + Acetate (R05168, EC 3.5.1.-). Catalysed by N-acetylgalactosamine-6-phosphate deacetylase: agaA (BB2000_2207).
D-Galactosamine <=> D-Galactosamine 6-phosphate. D-Galactosamine + Protein N(pi)-phospho-L-histidine <=> D-Galactosamine 6-phosphate + Protein histidine (R08367, EC 2.7.1.-). Catalysed by N-acetylgalactosamine PTS system EIIA component: agaF.
FADH2 <=> FAD. FADH2 + NAD+ <=> FAD + NADH + H+ (R09748, EC 1.5.1.36). Catalysed by flavin reductase (NADH): hpaC.
Reduced riboflavin <=> Riboflavin. Reduced riboflavin + NAD+ <=> Riboflavin + NADH + H+ (R09750, EC 1.5.1.36, 1.5.1.41). Catalysed by flavin reductase (NADH): hpaC; NAD(P)H-flavin reductase: fre.
Propane-1,2-diol <=> Hydroxyacetone. Propane-1,2-diol + NAD+ <=> Hydroxyacetone + NADH + H+ (R10717, EC 1.1.1.6). Catalysed by glycerol dehydrogenase: gldA.
L-Allothreonine <=> L-2-Amino-3-oxobutanoic acid. L-Allothreonine + NADP+ <=> L-2-Amino-3-oxobutanoic acid + NADPH + H+ (R10851, EC 1.1.1.381). Catalysed by 3-hydroxy acid dehydrogenase / malonic semialdehyde reductase: ydfG.
(S)-2-Aminobutanoate <=> 2-Oxobutanoate. (S)-2-Aminobutanoate + 2-Oxoglutarate <=> 2-Oxobutanoate + L-Glutamate (R10991, EC 2.6.1.42). Catalysed by branched-chain amino acid aminotransferase: ilvE.
(S)-2-Aminobutanoate <=> gamma-L-Glutamyl-L-2-aminobutyrate. ATP + L-Glutamate + (S)-2-Aminobutanoate <=> ADP + Orthophosphate + gamma-L-Glutamyl-L-2-aminobutyrate (R10993, EC 6.3.2.2). Catalysed by glutamate---cysteine ligase: gshA.
gamma-L-Glutamyl-L-2-aminobutyrate <=> Ophthalmate. ATP + gamma-L-Glutamyl-L-2-aminobutyrate + Glycine <=> ADP + Orthophosphate + Ophthalmate (R10994, EC 6.3.2.3). Catalysed by glutathione synthase: gshB.
(R)-Lipoate <=> Enzyme N6-(lipoyl)lysine. ATP + (R)-Lipoate + [Lipoyl-carrier protein]-L-lysine <=> Protein N6-(lipoyl)lysine + AMP + Diphosphate (R11143, EC 6.3.1.20). Catalysed by lipoate---protein ligase: lplA.
Isomaltose <=> D-Glucose. Isomaltose + H2O <=> alpha-D-Glucose + D-Glucose (R01718, EC 3.2.1.10). Catalysed by oligo-1,6-glucosidase: BB2000_2842.
H. pylori KDO2-lipid IVA <=> Stearoyl-KDO2-lipid IVA. Octadecanoyl-[acyl-carrier protein] + H. pylori KDO2-lipid IVA <=> Stearoyl-KDO2-lipid IVA + Acyl-carrier protein (R12193, EC 2.3.1.-). Catalysed by Kdo2-lipid IVA lauroyltransferase/acyltransferase: htrB.
Acyl-[acyl-carrier protein] <=> Acyl phosphate. Acyl-[acyl-carrier protein] + Orthophosphate <=> Acyl phosphate + Acyl-carrier protein (R12240, EC 2.3.1.274). Catalysed by phosphate acyltransferase: plsX (BB2000_0976).
(R)-Lipoate <=> Lipoylprotein. ATP + (R)-Lipoate + Glycine cleavage system H <=> Lipoylprotein + AMP + Diphosphate (R12433, EC 6.3.1.20). Catalysed by lipoate---protein ligase: lplA.
Dihydrolipoate <=> Dihydrolipoyl-AMP. ATP + Dihydrolipoate <=> Dihydrolipoyl-AMP + Diphosphate (R12434). Catalysed by lipoate---protein ligase: lplA.
2-Aminoethylphosphonate <=> Phosphonoacetaldehyde. 2-Aminoethylphosphonate + Oxygen + H2O <=> Phosphonoacetaldehyde + Ammonia + Hydrogen peroxide (R13389, EC 1.5.3.27). Catalysed by 2-(methylaminoethyl)phosphonate oxidase: BB2000_3087.
Acyl-[acyl-carrier protein] + Malonyl-[acyl-carrier protein] <=> 3-Oxoacyl-[acyl-carrier protein] + CO2 + Acyl-carrier protein (R02768, EC 2.3.1.179, 2.3.1.41). Catalysed by 3-oxoacyl-[acyl-carrier-protein] synthase I: fabB; 3-oxoacyl-[acyl-carrier-protein] synthase II: fabF.

Other genes on the map
BB2000_0642: hypothetical protein [K00424; EC 7.1.1.7]
atpB (BB2000_3074): ATP synthase A chain [K02108]
atpF (BB2000_3076): F0F1 ATP synthase subunit B [K02109]
atpE (BB2000_3075): F0F1 ATP synthase subunit C [K02110]
atpA (BB2000_3078): F0F1 ATP synthase subunit alpha [K02111; EC 7.1.2.2, 7.2.2.1]
atpD (BB2000_3080): F0F1 ATP synthase subunit beta [K02112; EC 7.1.2.2, 7.2.2.1]
atpH (BB2000_3077): F0F1 ATP synthase subunit delta [K02113]
atpC (BB2000_3081): ATP synthase epsilon chain [K02114]
atpG (BB2000_3079): F0F1 ATP synthase subunit gamma [K02115]
cyoC (BB2000_0265): cytochrome O ubiquinol oxidase subunit III [K02299]
cyoD (BB2000_0264): cytochrome O ubiquinol oxidase protein [K02300]
nagB (BB2000_0608): glucosamine-6-phosphate deaminase [K02564; EC 3.5.99.6]
waaC (BB2000_3184): ADP-heptose:LPS heptosyl transferase I [K02841; EC 2.4.99.23]
waaF (BB2000_3185): ADP-heptose:LPS heptosyltransferase II [K02843; EC 2.4.99.24]
wabG (BB2000_3179): lipopolysaccharide core biosynthesis glycosyl transferase [K02844; EC 2.4.1.-]
rfaL (BB2000_3173): O-antigen ligase [K02847; EC 2.4.99.26]
BB2000_3170: glycosyl transferase [K02849; EC 2.4.99.25]
waaQ (BB2000_3178): lipopolysaccharide core biosynthesis glycosyl transferase [K02849; EC 2.4.99.25]
ftsI (BB2000_2151): penicillin-binding protein (peptidoglycan synthetase protein) [K03587; EC 3.4.16.4]
mtgA (BB2000_0123): monofunctional biosynthetic peptidoglycan transglycosylase [K03814; EC 2.4.99.28]
ndh (BB2000_0995): NADH dehydrogenase [K03885; EC 1.6.5.9]
mrcB (BB2000_0361): penicillin-binding protein 1b [K05365; EC 2.4.99.28, 3.4.16.4]
mrcA (BB2000_3036): peptidoglycan synthetase [K05366; EC 2.4.99.28, 3.4.16.4]
pbpC (BB2000_1966): penicillin-binding protein 1C [K05367; EC 2.4.99.28]
pbpA (BB2000_0571): penicillin-binding protein 2 [K05515; EC 3.4.16.4]
dacA (BB2000_0568): D-alanyl-D-alanine carboxypeptidase fraction A [K07258; EC 3.4.16.4]
dacC (BB2000_0739): penicillin-binding protein (D-alanyl-D-alanine carboxypeptidase) [K07258; EC 3.4.16.4]
dacB (BB2000_3448): D-alanyl-D-alanine carboxypeptidase/endopeptidase [K07259; EC 3.4.16.4, 3.4.21.-]
BB2000_3484: lipid carrier protein [K24843]

Name of this pathway: Metabolic pathways - Proteus mirabilis BB2000
KEGG pathway pmib01100

Modules complete in this genome
Lysine biosynthesis, DAP dehydrogenase pathway, aspartate => lysine (M00526)
Valine/isoleucine biosynthesis, pyruvate => valine / 2-oxobutanoate => isoleucine (M00019)
Serine biosynthesis, glycerate-3P => serine (M00020)
Cysteine biosynthesis, serine => cysteine (M00021)
Shikimate pathway, phosphoenolpyruvate + erythrose-4P => chorismate (M00022)
Tryptophan biosynthesis, chorismate => tryptophan (M00023)
Phenylalanine biosynthesis, chorismate => phenylpyruvate => phenylalanine (M00024)
Tyrosine biosynthesis, chorismate => HPP => tyrosine (M00025)
Riboflavin biosynthesis, plants and bacteria, GTP => riboflavin/FMN/FAD (M00125)
Tetrahydrofolate biosynthesis, GTP => THF (M00126)
Fumarate reductase, prokaryotes (M00150)
C10-C20 isoprenoid biosynthesis, bacteria (M00364)
Histidine biosynthesis, PRPP => histidine (M00026)
Ornithine biosynthesis, glutamate => ornithine (M00028)
Thiamine biosynthesis, prokaryotes, AIR (+ DXP/tyrosine) => TMP/TPP (M00127)
De novo purine biosynthesis, PRPP + glutamine => IMP (M00048)
Adenine ribonucleotide biosynthesis, IMP => ADP,ATP (M00049)
Guanine ribonucleotide biosynthesis, IMP => GDP,GTP (M00050)
De novo pyrimidine biosynthesis, glutamine (+ PRPP) => UMP (M00051)
Pyrimidine ribonucleotide biosynthesis, UMP => UDP/UTP,CDP/CTP (M00052)
Deoxyribonucleotide biosynthesis, ADP/GDP/CDP/UDP => dATP/dGTP/dCTP/dUTP (M00053)
beta-Oxidation, acyl-CoA synthesis (M00086)
KDO2-lipid A biosynthesis, Raetz pathway, LpxL-LpxM type (M00060)
CMP-KDO biosynthesis, ribulose-5P => CMP-KDO (M00063)
ADP-LDmanHep biosynthesis, sedoheptulose-7P => ADP-LDmanHep (M00064)
C1-unit interconversion, prokaryotes (M00140)
Cytochrome bd ubiquinol oxidase (M00153)
NADH:quinone oxidoreductase, prokaryotes (M00144)
Citrate cycle, first carbon oxidation, oxaloacetate => 2-oxoglutarate (M00010)
Citrate cycle, second carbon oxidation, 2-oxoglutarate => oxaloacetate (M00011)
Glyoxylate cycle (M00012)
Glycolysis, core module involving three-carbon compounds (M00002)
Gluconeogenesis, oxaloacetate => fructose-6P (M00003)
Pentose phosphate pathway (Pentose phosphate cycle) (M00004)
PRPP biosynthesis, ribose-5P => PRPP (M00005)
Pentose phosphate pathway, oxidative phase, glucose-6P => ribulose-5P (M00006)
Menaquinone biosynthesis, chorismate (+ polyprenyl-PP) => menaquinol (M00116)
Ubiquinone biosynthesis, prokaryotes, chorismate (+ polyprenyl-PP) => ubiquinol (M00117)
Glutathione biosynthesis, glutamate => glutathione (M00118)
Pantothenate biosynthesis, valine/L-aspartate => pantothenate (M00119)
Pentose phosphate pathway, non-oxidative phase, fructose-6P => ribose-5P (M00007)
Entner-Doudoroff pathway, glucose-6P => glyceraldehyde-3P + pyruvate (M00008)
Citrate cycle (TCA cycle, Krebs cycle) (M00009)
Proline biosynthesis, glutamate => proline (M00015)
Lysine biosynthesis, succinyl-DAP pathway, aspartate => lysine (M00016)
Methionine biosynthesis, aspartate => homoserine => methionine (M00017)
Threonine biosynthesis, aspartate => homoserine => threonine (M00018)
Coenzyme A biosynthesis, pantothenate => CoA (M00120)
Heme biosynthesis, plants and bacteria, glutamate => heme (M00121)
Biotin biosynthesis, pimeloyl-ACP/CoA => biotin (M00123)
Pyridoxal phosphate biosynthesis, erythrose-4P => pyridoxal-P (M00124)
C5 isoprenoid biosynthesis, non-mevalonate pathway (M00096)
Assimilatory sulfate reduction, sulfate => H2S (M00176)
Betaine biosynthesis, choline => betaine (M00555)
Glycine cleavage system (M00621)
Galactose degradation, Leloir pathway, galactose => alpha-D-glucose-1P (M00632)
Und-P-alpha-L-Ara4N biosynthesis, UDP-Glc => UDP-L-Ara4FN => Und-P-alpha-L-Ara4N (M00761)
Cytochrome o ubiquinol oxidase (M00417)
UDP-Gal biosynthesis, Gal => UDP-Gal (M00554)
Dissimilatory nitrate reduction, nitrate => ammonia (M00530)
Isoleucine biosynthesis, threonine => 2-oxobutanoate => isoleucine (M00570)
Pimeloyl-ACP biosynthesis, BioC-BioH pathway, malonyl-ACP => pimeloyl-ACP (M00572)
F-type ATPase, prokaryotes and chloroplasts (M00157)
Phosphate acetyltransferase-acetate kinase pathway, acetyl-CoA => acetate (M00579)
Leucine biosynthesis, 2-oxoisovalerate => 2-oxoisocaproate (M00432)
Fatty acid biosynthesis, initiation (M00082)
Fatty acid biosynthesis, elongation (M00083)
CAM (Crassulacean acid metabolism), dark (M00168)
Pyruvate oxidation, pyruvate => acetyl-CoA (M00307)
beta-Oxidation (M00087)
Phosphatidylethanolamine (PE) biosynthesis, PA => PS => PE (M00093)
Arginine biosynthesis, ornithine => arginine (M00844)
Siroheme biosynthesis, glutamyl-tRNA => siroheme (M00846)
Lipoic acid biosynthesis, plants and bacteria, octanoyl-ACP => dihydrolipoyl-E2/H (M00881)
Molybdenum cofactor biosynthesis, GTP => molybdenum cofactor (M00880)
Pyrimidine deoxyribonucleotide biosynthesis, UDP => dTTP (M00938)
Proline degradation, proline => glutamate (M00970)
UDP-GlcNAc biosynthesis, prokaryotes, Fru-6P => UDP-GlcNAc (M00909)
Ubiquinone biosynthesis, O2-independent, prokaryotes, chorismate (+ polyprenyl-PP) => ubiquinol (M00989)
UDP-MurNAc biosynthesis, Fru-6P => UDP-MurNAc (M00995)
PreQ1 biosynthesis, GTP => 7-Aminomethyl-7-deazaguanine (M00988)
UDP-GlcA/GalA biosynthesis, UDP-Glc => UDP-GlcA => UDP-GalA (M00999)
UDP-ManNAcA biosynthesis, UDP-GlcNAc => UDP-ManNAcA (M01014)
UDP-Galf biosynthesis, UDP-Glc => UDP-Galf (M01004)
dTDP-D-Fuc4NAc biosynthesis, Glc-1P => dTDP-D-Fuc4NAc (M01025)

Related pathways
Glycolysis / Gluconeogenesis; Citrate cycle (TCA cycle); Pentose phosphate pathway; Pentose and glucuronate interconversions; Fructose and mannose metabolism; Galactose metabolism; Ascorbate and aldarate metabolism; Fatty acid biosynthesis; Fatty acid degradation; Ubiquinone and other terpenoid-quinone biosynthesis; Oxidative phosphorylation; Arginine biosynthesis; Purine metabolism; Pyrimidine metabolism; Alanine, aspartate and glutamate metabolism; Glycine, serine and threonine metabolism; Monobactam biosynthesis; Cysteine and methionine metabolism; Valine, leucine and isoleucine degradation; Valine, leucine and isoleucine biosynthesis; Lysine biosynthesis; Lysine degradation; Arginine and proline metabolism; Carbapenem biosynthesis; Histidine metabolism; Tyrosine metabolism; Phenylalanine metabolism; Benzoate degradation; Tryptophan metabolism; Phenylalanine, tyrosine and tryptophan biosynthesis; Novobiocin biosynthesis; beta-Alanine metabolism; Taurine and hypotaurine metabolism; Phosphonate and phosphinate metabolism; Selenocompound metabolism; Cyanoamino acid metabolism; D-Amino acid metabolism; Glutathione metabolism; Starch and sucrose metabolism; Amino sugar and nucleotide sugar metabolism; Streptomycin biosynthesis; Polyketide sugar unit biosynthesis; Acarbose and validamycin biosynthesis; Lipopolysaccharide biosynthesis; O-Antigen nucleotide sugar biosynthesis; O-Antigen repeat unit biosynthesis; Exopolysaccharide biosynthesis; Peptidoglycan biosynthesis; Teichoic acid biosynthesis; Glycerolipid metabolism; Inositol phosphate metabolism; Glycerophospholipid metabolism; Ether lipid metabolism; alpha-Linolenic acid metabolism; Pyruvate metabolism; Chloroalkane and chloroalkene degradation; Naphthalene degradation; Aminobenzoate degradation; Glyoxylate and dicarboxylate metabolism; Propanoate metabolism; Butanoate metabolism; C5-Branched dibasic acid metabolism; One carbon pool by folate; Methane metabolism; Carbon fixation by Calvin cycle; Other carbon fixation pathways; Thiamine metabolism; Riboflavin metabolism; Vitamin B6 metabolism; Nicotinate and nicotinamide metabolism; Pantothenate and CoA biosynthesis; Biotin metabolism; Lipoic acid metabolism; Folate biosynthesis; Porphyrin metabolism; Terpenoid backbone biosynthesis; Pinene, camphor and geraniol degradation; Nitrogen metabolism; Sulfur metabolism; Caprolactam degradation; Biosynthesis of various plant secondary metabolites; Biosynthesis of unsaturated fatty acids
